One subsystem of Path2Models BMID000000141619, a genome-scale metabolic model of Amycolicicoccus subflavus (strain DSM 45089 / DQS3-9A1): 3 reactions and 5 genes.
The model assigns no subsystems; reactions are grouped by the KEGG pathway of their KEGG reaction, so a group may be only a fragment of its pathway. Arrows are two-way because the pipeline did not curate directions.

1. R07881, EC 2.8.3.-
   H2O + 2-Naphthoyl-CoA <=> 2 H(+) + CoA + 2-naphthoate  (intracellular)
   Genes: AS9A_0957

2. 1-hydroxymethylnaphthalene:NAD+ oxidoreductase, EC 1.1.1.1
   H(+) + NADH(2-) + 1-naphthaldehyde <=> (1-naphthyl)methanol + NAD(+)  (intracellular)
   Genes: AS9A_0011 or AS9A_2114 or AS9A_2153 or AS9A_3652

3. (2-naphthyl)methanol:NAD+ oxidoreductase, EC 1.1.1.1, 1.1.1.90
   H(+) + NADH(2-) + 2-naphthaldehyde <=> (2-naphthyl)methanol + NAD(+)  (intracellular)
   Genes: AS9A_0011 or AS9A_2114 or AS9A_2153 or AS9A_3652

Subsystem: Naphthalene degradation